Citrate cycle (TCA cycle) in Bacteroides gallinarum (metagenomic species pangenome msp_0520c)
Subsystem of Gut microbiome atlas model msp_0520c, a genome-scale metabolic model of Bacteroides gallinarum (metagenomic species pangenome msp_0520c). It holds 11 reactions.
The model file names no subsystems; reactions are grouped by the subsystem or pathway that their identifiers have in BiGG, VMH, KEGG or MetaCyc, so a group may be only a fragment of its pathway.

- H+ + Oxalosuccinate => CO2 + 2-Oxoglutarate in the cytosol. Oxalosuccinate:NADP+ oxidoreductase (decarboxylating) (EC 1.1.1.42), no gene assigned.
- CoA + 2-Oxoglutarate + 2 Oxidizedferredoxin => CO2 + 2 H+ + Succinyl-CoA + 2 Reducedferredoxin in the cytosol. 2-oxoglutarate:ferredoxin oxidoreductase (decarboxylating) (EC 1.2.7.3), no gene assigned.
- Succinyl-CoA + Dihydrolipoamide <=> CoA + S-Succinyldihydrolipoamide in the cytosol. succinyl-CoA:enzyme N6-(dihydrolipoyl)lysine S-succinyltransferase (EC 2.3.1.61), no gene assigned.
- NAD + L-Malate <=> NADH + Oxaloacetate + H+ in the cytosol. (S)-malate:NAD+ oxidoreductase (EC 1.1.1.37), no gene assigned.
- ATP + Pyruvate + H2CO3 <=> ADP + Phosphate + Oxaloacetate + H+ in the cytosol. Pyruvate:carbon-dioxide ligase (ADP-forming) (EC 6.4.1.1), no gene assigned.
- H2O + Acetyl-CoA + Oxaloacetate => CoA + H+ + Citrate in the cytosol. Citrate oxaloacetate-lyase ((pro-3S)-CH2COO- -> acetyl-CoA) (EC 2.3.3.1, 2.3.3.3, 4.1.3.7), no gene assigned.
- Citrate <=> H2O + cis-Aconitate in the cytosol. citrate hydro-lyase (EC 4.2.1.3, 4.2.1.4), no gene assigned.
- Isocitrate <=> H2O + cis-Aconitate in the cytosol. isocitrate hydro-lyase (EC 4.2.1.3), no gene assigned.
- L-Malate <=> H2O + Fumarate in the cytosol. (S)-Malate hydro-lyase (EC 4.2.1.2), no gene assigned.
- Succinate + Q <=> Fumarate + QH2 in the cytosol. Succinate:ubiquinone oxidoreductase (EC 1.3.5.1), no gene assigned.
- NADPH + H+ + Oxalosuccinate => NADP + Isocitrate in the cytosol. Isocitrate:NADP+ oxidoreductase (decarboxylating) (EC 1.1.1.42), no gene assigned.